Cardiolipin Biosynthesis CL(11:0/15:0/i-15:0/a-17:0) (SMP0184528)

Organism: Homo sapiens
Category: Metabolite Pathway / Metabolic

Summary:
Cardiolipin (CL) is an important component of the inner mitochondrial membrane where it constitutes about 20% of the total lipid composition. It is essential for the optimal function of numerous enzymes that are involved in mitochondrial energy metabolism (Wikipedia). Cardiolipin biosynthesis occurs mainly in the mitochondria, but there also exists an alternative synthesis route for CDP-diacylglycerol that takes place in the endoplasmic reticulum. This second route may supplement this pathway. All membrane-localized enzymes are coloured dark green in the image. First, dihydroxyacetone phosphate (or glycerone phosphate) from glycolysis is used by the cytosolic enzyme glycerol-3-phosphate dehydrogenase [NAD(+)] to synthesize sn-glycerol 3-phosphate. Second, the mitochondrial outer membrane enzyme glycerol-3-phosphate acyltransferase esterifies an acyl-group to the sn-1 position of sn-glycerol 3-phosphate to form 1-acyl-sn-glycerol 3-phosphate (lysophosphatidic acid or LPA). Third, the enzyme 1-acyl-sn-glycerol-3-phosphate acyltransferase converts LPA into phosphatidic acid (PA or 1,2-diacyl-sn-glycerol 3-phosphate) by esterifying an acyl-group to the sn-2 position of the glycerol backbone. PA is then transferred to the inner mitochondrial membrane to continue cardiolipin synthesis. Fourth, magnesium-dependent phosphatidate cytidylyltransferase catalyzes the conversion of PA into CDP-diacylglycerol. Fifth, CDP-diacylglycerol--glycerol-3-phosphate 3-phosphatidyltransferase synthesizes phosphatidylglycerophosphate (PGP). Sixth, phosphatidylglycerophosphatase and protein-tyrosine phosphatase dephosphorylates PGP to form phosphatidylglycerol (PG). Last, cardiolipin synthase catalyzes the synthesis of cardiolipin by transferring a phosphatidyl group from a second CDP-diacylglycerol to PG. It requires a divalent metal cation cofactor.

Proteins:
Glycerol-3-phosphate dehydrogenase [NAD(+)], cytoplasmic (GPD1, P21695); 1-Acyl-sn-glycerol-3-phosphate acyltransferase epsilon (AGPAT5, Q9NUQ2); Phosphatidate cytidylyltransferase 2 (CDS2, O95674); CDP-diacylglycerol--glycerol-3-phosphate 3-phosphatidyltransferase, mitochondrial (PGS1, Q32NB8); Phosphatidylglycerophosphatase and protein-tyrosine phosphatase 1 (PTPMT1, Q8WUK0); Cardiolipin synthase (CRLS1, Q9UJA2); Glycerol-3-phosphate acyltransferase

Genes in the diagram:
GPAM

Metabolites:
CDP-DG(i-15:0/a-17:0); Coenzyme A; Cytidine monophosphate; Cytidine triphosphate; Dihydroxyacetone phosphate; Glycerol 3-phosphate; Hydrogen Ion; NAD; NADH; Pentadecanoyl-CoA; PG(16:0/16:0); Phosphate; Pyrophosphate; Undecanoyl-CoA; Water

Reactions among these elements:
1. Dihydroxyacetone phosphate + NADH => Glycerol 3-phosphate + NAD; catalysed by Glycerol-3-phosphate dehydrogenase [NAD(+)], cytoplasmic (GPD1)

References:
PMID 16678169, PMID 21173190, PMID 22409430, PMID 18238778, PMID 24549054, PMID 7772607, PMID 14702039, PMID 17974005